Pathway: 2-Oxocarboxylic acid metabolism - Helicobacter pylori 52
KEGG pathway hpz01210
Organism: Helicobacter pylori 52 (Prokaryotes > Bacteria > Campylobacterota > Helicobacter)
Derived from the reference map by orthology, which does not show that the pathway is active here.
Class: Pathway map

2-Oxocarboxylic acids, also called 2-oxo acids and alpha-keto acids, are the most elementary set of metabolites that includes pyruvate (2-oxopropanoate), 2-oxobutanoate, oxaloacetate (2-oxosuccinate) and 2-oxoglutarate. This diagram illustrates the architecture of chain extension and modification reaction modules for 2-oxocarboxylic acids. The chain extension module RM001 is a tricarboxylic pathway where acetyl-CoA derived carbon is used to extend the chain length by one. The chain modification modules RM002 (including RM032) and RM033, together with a reductive amination step (RC00006 or RC00036), generate basic and branched-chain amino acids, respectively. The modification module RM030 is used in the biosynthesis of glucosinolates, a class of plant secondary metabolites, for conversion to oxime followed by addition of thio-glucose moiety. Furthermore, the chain extension from 2-oxoadipate to 2-oxosuberate is followed by coenzyme B biosynthesis in methonogenic archaea.

[Valine/isoleucine biosynthesis, pyruvate => valine / 2-oxobutanoate => isoleucine (module M00019, partly present)]
Step 1: Pyruvate => (S)-2-Acetolactate. Reaction R00226. No gene is listed for this step.
Step 2: (S)-2-Acetolactate <=> 3-Hydroxy-3-methyl-2-oxobutanoic acid (R05071, EC 1.1.1.86). Catalysed by ketol-acid reductoisomerase: ilvC (HPKB_0338).
Step 3: 3-Hydroxy-3-methyl-2-oxobutanoic acid => (R)-2,3-Dihydroxy-3-methylbutanoate. (R)-2,3-Dihydroxy-3-methylbutanoate + NADP+ <=> 3-Hydroxy-3-methyl-2-oxobutanoic acid + NADPH + H+ (R04440, EC 1.1.1.86). Catalysed by ketol-acid reductoisomerase: ilvC.
* Alternative to steps 2-3: (S)-2-Acetolactate => (R)-2,3-Dihydroxy-3-methylbutanoate. (R)-2,3-Dihydroxy-3-methylbutanoate + NADP+ <=> (S)-2-Acetolactate + NADPH + H+ (R04439, EC 1.1.1.86). Catalysed by ketol-acid reductoisomerase: ilvC.
Step 4: (R)-2,3-Dihydroxy-3-methylbutanoate => 3-Methyl-2-oxobutanoic acid. Reaction R04441. No gene is listed for this step.
Step 5: 3-Methyl-2-oxobutanoic acid <=> L-Valine. L-Valine + 2-Oxoglutarate <=> 3-Methyl-2-oxobutanoic acid + L-Glutamate (R01214, EC 2.6.1.42). Catalysed by branched-chain amino acid aminotransferase: ilvE (HPKB_1370).
Step 6: New starting compound: 2-Oxobutanoate => (S)-2-Aceto-2-hydroxybutanoate. Reaction R08648. No gene is listed for this step.
Step 7: (S)-2-Aceto-2-hydroxybutanoate <=> (R)-3-Hydroxy-3-methyl-2-oxopentanoate (R05069, EC 1.1.1.86). Catalysed by ketol-acid reductoisomerase: ilvC.
Step 8: (R)-3-Hydroxy-3-methyl-2-oxopentanoate => (R)-2,3-Dihydroxy-3-methylpentanoate. (R)-2,3-Dihydroxy-3-methylpentanoate + NADP+ <=> (R)-3-Hydroxy-3-methyl-2-oxopentanoate + NADPH + H+ (R05068, EC 1.1.1.86). Catalysed by ketol-acid reductoisomerase: ilvC.
Step 9: (R)-2,3-Dihydroxy-3-methylpentanoate => (S)-3-Methyl-2-oxopentanoic acid. Reaction R05070. No gene is listed for this step.
Step 10: (S)-3-Methyl-2-oxopentanoic acid <=> L-Isoleucine. L-Isoleucine + 2-Oxoglutarate <=> (S)-3-Methyl-2-oxopentanoic acid + L-Glutamate (R02199, EC 2.6.1.42). Catalysed by branched-chain amino acid aminotransferase: ilvE.

[Citrate cycle, first carbon oxidation, oxaloacetate => 2-oxoglutarate (module M00010, partly present)]
Step 1: Oxaloacetate + Acetyl-CoA => Citrate. Citrate + CoA <=> Acetyl-CoA + H2O + Oxaloacetate (R00351, EC 2.3.3.1). Catalysed by citrate synthase: gltA (HPKB_1297).
Step 2: Citrate => Isocitrate. Reaction R01325 then R01900 or R01324. No gene is listed for this step.
Step 3: Isocitrate => 2-Oxoglutarate. Isocitrate + NADP+ <=> Oxalosuccinate + NADPH + H+ (R01899, EC 1.1.1.42). Catalysed by isocitrate dehydrogenase: HPKB_1296. Then: Oxalosuccinate <=> 2-Oxoglutarate + CO2 (R00268, EC 1.1.1.42). Catalysed by isocitrate dehydrogenase: HPKB_1296. Alternatively: Isocitrate + NADP+ <=> 2-Oxoglutarate + CO2 + NADPH + H+ (R00267, EC 1.1.1.42). Catalysed by isocitrate dehydrogenase: HPKB_1296.

[Further reactions]
* L-Aspartate => 4-Phospho-L-aspartate. ATP + L-Aspartate <=> ADP + 4-Phospho-L-aspartate (R00480, EC 2.7.2.4). Catalysed by aspartate kinase: lysC (HPKB_1165).
* 4-Phospho-L-aspartate => L-Aspartate 4-semialdehyde. L-Aspartate 4-semialdehyde + Orthophosphate + NADP+ <=> 4-Phospho-L-aspartate + NADPH + H+ (R02291, EC 1.2.1.11). Catalysed by aspartate-semialdehyde dehydrogenase: HPKB_1120.
* Links 2-Oxoglutarate + L-Phenylalanine and L-Glutamate + Phenylpyruvate. L-Phenylalanine + 2-Oxoglutarate <=> Phenylpyruvate + L-Glutamate (R00694, EC 2.6.1.1). Catalysed by aspartate aminotransferase: aspB (HPKB_0674).
* Links 2-Oxoglutarate + L-Tyrosine and L-Glutamate + 3-(4-Hydroxyphenyl)pyruvate. L-Tyrosine + 2-Oxoglutarate <=> 3-(4-Hydroxyphenyl)pyruvate + L-Glutamate (R00734, EC 2.6.1.1). Catalysed by aspartate aminotransferase: aspB.
* 2-Oxoglutarate => Succinyl-CoA. 2 Reduced ferredoxin + Succinyl-CoA + CO2 + 2 H+ <=> 2 Oxidized ferredoxin + 2-Oxoglutarate + CoA (R01197, EC 1.2.7.11, 1.2.7.3). Catalysed by 2-oxoglutarate/2-oxoacid ferredoxin oxidoreductase subunit alpha: oorA (HPKB_0754); 2-oxoglutarate/2-oxoacid ferredoxin oxidoreductase subunit beta: oorB (HPKB_0753); 2-oxoglutarate ferredoxin oxidoreductase subunit delta: oorD (HPKB_0755); 2-oxoglutarate ferredoxin oxidoreductase subunit gamma: oorC (HPKB_0752).
* Pyruvate => Acetyl-CoA. 2 Reduced ferredoxin + Acetyl-CoA + CO2 + 2 H+ <=> 2 Oxidized ferredoxin + Pyruvate + CoA (R01196, EC 1.2.7.1, 1.2.7.11). Catalysed by pyruvate ferredoxin oxidoreductase alpha subunit: porA (HPKB_1041); pyruvate ferredoxin oxidoreductase beta subunit: porB (HPKB_1042); pyruvate ferredoxin oxidoreductase delta subunit: porD (HPKB_1040); pyruvate ferredoxin oxidoreductase gamma subunit: HPKB_1039; 2-oxoglutarate/2-oxoacid ferredoxin oxidoreductase subunit alpha: oorA; 2-oxoglutarate/2-oxoacid ferredoxin oxidoreductase subunit beta: oorB.
* Pyruvate => Acetyl-CoA. Pyruvate + CoA + Oxidized flavodoxin <=> Acetyl-CoA + CO2 + Reduced flavodoxin (R10866, EC 1.2.8.1). Catalysed by pyruvate synthase (flavodoxin) subunit A: porA; pyruvate synthase (flavodoxin) subunit B: porB; pyruvate synthase (flavodoxin) subunit C: HPKB_1039; pyruvate synthase (flavodoxin) subunit D: porD.
* 2-Oxobutanoate => Propanoyl-CoA. 2 Oxidized ferredoxin + 2-Oxobutanoate + CoA <=> 2 Reduced ferredoxin + Propanoyl-CoA + CO2 + 2 H+ (R01199, EC 1.2.7.1). Catalysed by pyruvate ferredoxin oxidoreductase alpha subunit: porA; pyruvate ferredoxin oxidoreductase beta subunit: porB; pyruvate ferredoxin oxidoreductase delta subunit: porD; pyruvate ferredoxin oxidoreductase gamma subunit: HPKB_1039.
* 2-Oxobutanoate <=> (S)-2-Aminobutanoate. (S)-2-Aminobutanoate + 2-Oxoglutarate <=> 2-Oxobutanoate + L-Glutamate (R10991, EC 2.6.1.42). Catalysed by branched-chain amino acid aminotransferase: ilvE.
* Oxaloacetate <=> L-Aspartate. L-Aspartate + 2-Oxoglutarate <=> Oxaloacetate + L-Glutamate (R00355, EC 2.6.1.1). Catalysed by aspartate aminotransferase: aspB.
* 4-Methyl-2-oxopentanoate <=> L-Leucine. L-Leucine + 2-Oxoglutarate <=> 4-Methyl-2-oxopentanoate + L-Glutamate (R01090, EC 2.6.1.42). Catalysed by branched-chain amino acid aminotransferase: ilvE.
* Links 2-Oxo-5-methylthiopentanoic acid and Homomethionine. 2-Oxo-5-methylthiopentanoic acid + L-Amino acid <=> Homomethionine + 2-Oxo acid (R08622, EC 2.6.1.-). Catalysed by branched-chain amino acid aminotransferase: ilvE.
* Links 2-Oxo-6-methylthiohexanoic acid and Dihomomethionine. 2-Oxo-6-methylthiohexanoic acid + L-Amino acid <=> Dihomomethionine + 2-Oxo acid (R08626, EC 2.6.1.-). Catalysed by branched-chain amino acid aminotransferase: ilvE.

[Modules complete in this genome]
* Pyruvate oxidation, pyruvate => acetyl-CoA (M00307)

[Related pathways]
* Citrate cycle (TCA cycle); Arginine biosynthesis; Alanine, aspartate and glutamate metabolism; Glycine, serine and threonine metabolism; Cysteine and methionine metabolism; Valine, leucine and isoleucine biosynthesis; Lysine biosynthesis; Pyruvate metabolism; Propanoate metabolism; Methane metabolism
